AGORA 1.03 Providencia alcalifaciens DSM 30120: Sulfur metabolism
Organism: Providencia alcalifaciens DSM 30120
10 reactions and 16 genes.

- Menaquinol 8 + Phosphoadenosine phosphosulfate -> 2 H+ + Menaquinone 8 + adenosine 3,5-bismonophosphate(4-) + Sulfite in the cytosol. Adenosine phosphosulfate reductase (Menaquinol), encoded by 520999.6.peg.2235.
- 3 Oxidized ferredoxin + 3 H2O + Hydrogen sulfide <-> 3 Reduced ferredoxin + 2 H+ + Sulfite in the cytosol. Sulfite reductase (ferredoxin), encoded by 520999.6.peg.2236 or 520999.6.peg.2237.
- hydrogen cyanide + thiosulfate(2-) <-> H+ + Sulfite + thiocyanate in the cytosol. Thiosulfate Sulfurtransferase, encoded by 520999.6.peg.2491.
- 2-Demethylmenaquinol 8 [cytosol] + Dimethyl sulfoxide [extracellular space] -> 2-Demethylmenaquinone 8 [cytosol] + Dimethyl sulfide [extracellular space] + H2O [extracellular space]. Dimethyl sulfoxide reductase (2-demethylmenaquinone), encoded by (PROVALCAL_03468 and PROVALCAL_03467 and PROVALCAL_03466) or (PROVALCAL_02812 and PROVALCAL_02811 and PROVALCAL_02810).
- Dimethyl sulfoxide [extracellular space] + Menaquinol 8 [cytosol] -> Dimethyl sulfide [extracellular space] + H2O [extracellular space] + Menaquinone 8 [cytosol]. Dimethyl sulfoxide reductase (Menaquinol), encoded by (PROVALCAL_03468 and PROVALCAL_03467 and PROVALCAL_03466) or (PROVALCAL_02812 and PROVALCAL_02811 and PROVALCAL_02810).
- ATP + GTP + H2O + sulfate -> 5-adenylyl sulfate(2-) + GDP + phosphate + Diphosphate in the cytosol. Sulfate adenyltransferase (EC 2.7.7.4), encoded by 520999.6.peg.2232 and 520999.6.peg.2233.
- 2-Demethylmenaquinol 8 [cytosol] + Tetrathionate [extracellular space] -> 2-Demethylmenaquinone 8 [cytosol] + 2 H+ [cytosol] + 2 thiosulfate(2-) [extracellular space]. Tetrathionate reductase (2-demethylmenaquinone), encoded by PROVALCAL_00945 and PROVALCAL_00946 and PROVALCAL_00947.
- Menaquinol 8 [cytosol] + Tetrathionate [extracellular space] -> 2 H+ [cytosol] + Menaquinone 8 [cytosol] + 2 thiosulfate(2-) [extracellular space]. Tetrathionate reductase (Menaquinol), encoded by PROVALCAL_00945 and PROVALCAL_00946 and PROVALCAL_00947.
- H2O + Phosphoadenosine phosphosulfate + Reduced thioredoxin -> AMP + 2 H+ + phosphate + Sulfite + Oxidized thioredoxin in the cytosol. AMP,sulfite:thioredoxin-disulfide oxidoreductase(adenosine-5-phosphosulfate-forming), encoded by 520999.6.peg.2235.
- H+ + NADPH + Oxidized thioredoxin <-> NADP+ + Reduced thioredoxin in the cytosol. Thioredoxin reductase (EC 1.8.1.9), encoded by 520999.6.peg.727.

Genes: 520999.6.peg.2235, PROVALCAL_03468, PROVALCAL_03467, PROVALCAL_03466, PROVALCAL_02812, PROVALCAL_02811, PROVALCAL_02810, 520999.6.peg.2236, 520999.6.peg.2237, 520999.6.peg.2232, 520999.6.peg.2233, 520999.6.peg.2491, 520999.6.peg.727, PROVALCAL_00945, PROVALCAL_00946, PROVALCAL_00947